# Cardiolipin Biosynthesis CL(18:4(6Z,9Z,12Z,15Z)/20:5(5Z,8Z,11Z,14Z,17Z)/16:1(9Z)/20:3(11Z,14Z,17Z)) (SMP0660853)

Organism: Rattus norvegicus
Category: Metabolite Pathway / Metabolic

## Description
Cardiolipin (CL) is an important component of the inner mitochondrial membrane where it constitutes about 20% of the total lipid composition. It is essential for the optimal function of numerous enzymes that are involved in mitochondrial energy metabolism (Wikipedia). Cardiolipin biosynthesis occurs mainly in the mitochondria, but there also exists an alternative synthesis route for CDP-diacylglycerol that takes place in the endoplasmic reticulum. This second route may supplement this pathway. All membrane-localized enzymes are coloured dark green in the image. First, dihydroxyacetone phosphate (or glycerone phosphate) from glycolysis is used by the cytosolic enzyme glycerol-3-phosphate dehydrogenase [NAD(+)] to synthesize sn-glycerol 3-phosphate. Second, the mitochondrial outer membrane enzyme glycerol-3-phosphate acyltransferase esterifies an acyl-group to the sn-1 position of sn-glycerol 3-phosphate to form 1-acyl-sn-glycerol 3-phosphate (lysophosphatidic acid or LPA). Third, the enzyme 1-acyl-sn-glycerol-3-phosphate acyltransferase converts LPA into phosphatidic acid (PA or 1,2-diacyl-sn-glycerol 3-phosphate) by esterifying an acyl-group to the sn-2 position of the glycerol backbone. PA is then transferred to the inner mitochondrial membrane to continue cardiolipin synthesis. Fourth, magnesium-dependent phosphatidate cytidylyltransferase catalyzes the conversion of PA into CDP-diacylglycerol. Fifth, CDP-diacylglycerol--glycerol-3-phosphate 3-phosphatidyltransferase synthesizes phosphatidylglycerophosphate (PGP). Sixth, phosphatidylglycerophosphatase and protein-tyrosine phosphatase dephosphorylates PGP to form phosphatidylglycerol (PG). Last, cardiolipin synthase catalyzes the synthesis of cardiolipin by transferring a phosphatidyl group from a second CDP-diacylglycerol to PG. It requires a divalent metal cation cofactor.

## References
PMID 15057822, PMID 22673903, PMID 15489334, PMID 15632090